1505 (RamanLab/minRerouting): genome-scale metabolic model of Escherichia coli str. K-12 substr. MG1655
File 1505.mat in the GitHub repository RamanLab/minRerouting.

The model has 2712 reactions, 1877 metabolites and 1515 genes. Metabolites by compartment: cytosol 1071, periplasm 465, extracellular space 341.

Subsystems (reactions, genes):
- Transport, Inner Membrane: 366, 299
- Extracellular exchange: 331, 0
- Transport, Outer Membrane Porin: 275, 8
- Glycerophospholipid Metabolism: 246, 24
- Alternate Carbon Metabolism: 233, 231
- Cofactor and Prosthetic Group Biosynthesis: 220, 184
- Nucleotide Salvage Pathway: 150, 99
- Cell Envelope Biosynthesis: 138, 58
- Inorganic Ion Transport and Metabolism: 118, 86
- Lipopolysaccharide Biosynthesis / Recycling: 72, 59
- Transport, Outer Membrane: 58, 27
- Oxidative Phosphorylation: 52, 103
- Membrane Lipid Metabolism: 43, 17
- Arginine and Proline Metabolism: 39, 41
- Murein Recycling: 38, 40
- Purine and Pyrimidine Biosynthesis: 29, 25
- Unassigned: 26, 36
- Tyrosine, Tryptophan, and Phenylalanine Metabolism: 24, 24
- Glycolysis/Gluconeogenesis: 23, 36
- Threonine and Lysine Metabolism: 20, 26
- Glycine and Serine Metabolism: 19, 21
- Methionine Metabolism: 19, 20
- Nitrogen Metabolism: 17, 19
- Valine, Leucine, and Isoleucine Metabolism: 16, 16
- Murein Biosynthesis: 15, 19
- Citric Acid Cycle: 14, 22
- Cysteine Metabolism: 14, 27
- Pentose Phosphate Pathway: 12, 14
- Pyruvate Metabolism: 10, 37
- Histidine Metabolism: 10, 9
- Alanine and Aspartate Metabolism: 9, 13
- Methylglyoxal Metabolism: 9, 10
- Folate Metabolism: 9, 10
- Anaplerotic Reactions: 8, 10
- Metabolite Repair: 8, 2
- Intracellular demand: 6, 0
- Glutamate Metabolism: 6, 9
- Glyoxylate Metabolism: 5, 4
- Biomass and maintenance functions: 4, 2
- tRNA Charging: 1, 1

Biomass reaction E. coli biomass objective function (iML1515) - core - with 75.37 GAM estimate: 0.000691 Manganese [cytosol] + 0.000223 10-Formyltetrahydrofolate [cytosol] + 0.000223 Pyridoxal 5'-phosphate [cytosol] + 0.253687 L-Threonine [cytosol] + 0.000223 Thiamine diphosphate [cytosol] + 0.000323 Nickel [cytosol] + 0.215792 L-Serine [cytosol] + 0.000223 Siroheme [cytosol] + 0.133508 CTP [cytosol] + 0.295792 L-Arginine [cytosol] + 0.001831 Nicotinamide adenine dinucleotide [cytosol] + 0.008675 Magnesium [cytosol] + 0.241055 L-Aspartate [cytosol] + 0.153686 L-Methionine [cytosol] + 0.000223 S-Adenosyl-L-methionine [cytosol] + 0.013013 Ammonium [cytosol] + 0.000341 Zinc [cytosol] + 0.137896 L-Tyrosine [cytosol] + 0.09158 L-Cysteine [cytosol] + 75.5522 ATP [cytosol] + 0.000223 5,6,7,8-Tetrahydrofolate [cytosol] + 0.063814 Phosphatidylethanolamine (dihexadecanoyl, n-C16:0) [periplasm] + 0.026166 DTTP [cytosol] + 0.056843 L-Tryptophan [cytosol] + 0.343161 L-Lysine [cytosol] + 0.027017 DCTP [cytosol] + 0.144104 UTP [cytosol] + 0.195193 Potassium [cytosol] + 0.026166 DATP [cytosol] + 2.5e-05 Co2+ [cytosol] + 0.006715 Fe2+ [cytosol] + 0.000447 Nicotinamide adenine dinucleotide phosphate [cytosol] + 0.26316 L-Glutamate [cytosol] + 0.290529 L-Isoleucine [cytosol] + 0.26316 L-Glutamine [cytosol] + 0.007808 Iron (Fe3+) [cytosol] + 5.5e-05 Undecaprenyl diphosphate [cytosol] + 0.513689 L-Alanine [cytosol] + 0.185265 L-Phenylalanine [cytosol] + 0.000223 5,10-Methylenetetrahydrofolate [cytosol] + 0.019456 KDO(2)-lipid IV(A) [extracellular space] + 70.0288 H2O [cytosol] + 0.612638 Glycine [cytosol] + 0.000709 Copper [cytosol] + 0.005205 Calcium [cytosol] + 0.005205 Chloride [cytosol] + 0.013894 Two disacharide linked murein units, pentapeptide crosslinked tetrapeptide (A2pm->D-ala) (middle of chain) [periplasm] + 0.000223 Protoheme [cytosol] + 0.000223 2-Octaprenyl-6-hydroxyphenol [cytosol] + 7e-06 Molybdate [cytosol] + 0.094738 L-Histidine [cytosol] + 0.000223 Riboflavin [cytosol] + 0.004338 Sulfate [cytosol] + 0.075214 Phosphatidylethanolamine (dihexadec-9enoyl, n-C16:1) [periplasm] + 2.6e-05 [2Fe-2S] iron-sulfur cluster [cytosol] + 0.215096 GTP [cytosol] + 2e-06 Biotin [cytosol] + 0.423162 L-Valine [cytosol] + 0.221055 L-Proline [cytosol] + 0.000576 Coenzyme A [cytosol] + 0.241055 L-Asparagine [cytosol] + 0.450531 L-Leucine [cytosol] + 0.00026 [4Fe-4S] iron-sulfur cluster [cytosol] + 0.027017 DGTP [cytosol] + 0.000223 Flavin adenine dinucleotide oxidized [cytosol] + 9.8e-05 Succinyl-CoA [cytosol] => 75.3772 H+ [cytosol] + 75.3772 ADP [cytosol] + 75.3732 Phosphate [cytosol] + 0.773903 Diphosphate [cytosol]

Biomass reaction E. coli biomass objective function (iML1515) - WT - with 75.37 GAM estimate: 0.000223 Reduced glutathione [cytosol] + 0.000658 Manganese [cytosol] + 7e-06 Molybdopterin guanine dinucleotide [cytosol] + 0.000223 10-Formyltetrahydrofolate [cytosol] + 0.000223 Pyridoxal 5'-phosphate [cytosol] + 0.000605 Two disacharide linked murein units, tripeptide crosslinked tetrapeptide (A2pm->D-ala) (middle of chain) [periplasm] + 0.246506 L-Threonine [cytosol] + 0.00229 Cardiolipin (tetrahexadec-9-enoyl, n-C16:1) [periplasm] + 0.000223 Thiamine diphosphate [cytosol] + 0.000307 Nickel [cytosol] + 0.209684 L-Serine [cytosol] + 0.000223 Adenosylcobalamin [cytosol] + 0.000223 Siroheme [cytosol] + 0.129799 CTP [cytosol] + 0.000279 Acetyl-CoA [cytosol] + 0.28742 L-Arginine [cytosol] + 0.001787 Nicotinamide adenine dinucleotide [cytosol] + 0.008253 Magnesium [cytosol] + 0.234232 L-Aspartate [cytosol] + 0.149336 L-Methionine [cytosol] + 0.000223 S-Adenosyl-L-methionine [cytosol] + 0.001345 Two linked disacharide tripeptide murein units (uncrosslinked, middle of chain) [periplasm] + 0.000223 5-Methyltetrahydrofolate [cytosol] + 0.000223 Chorismate [cytosol] + 0.000223 Ubiquinol-8 [cytosol] + 0.012379 Ammonium [cytosol] + 0.000324 Zinc [cytosol] + 0.133993 L-Tyrosine [cytosol] + 0.088988 L-Cysteine [cytosol] + 75.5522 ATP [cytosol] + 0.000223 5,6,7,8-Tetrahydrofolate [cytosol] + 0.044164 Phosphatidylethanolamine (dihexadecanoyl, n-C16:0) [periplasm] + 0.024805 DTTP [cytosol] + 0.002944 Cardiolipin (tetrahexadecanoyl, n-C16:0) [periplasm] + 0.00118 Cardiolipin (tetraoctadec-11-enoyl, n-C18:1) [periplasm] + 0.008151 Core oligosaccharide lipid A [extracellular space] + 0.017704 Phosphatidylethanolamine (dioctadec-11-enoyl, n-C18:1) [periplasm] + 0.055234 L-Tryptophan [cytosol] + 0.333448 L-Lysine [cytosol] + 0.010599 Phosphatidylglycerol (dihexadecanoyl, n-C16:0) [periplasm] + 0.025612 DCTP [cytosol] + 0.140101 UTP [cytosol] + 0.18569 Potassium [cytosol] + 0.024805 DATP [cytosol] + 0.154187 Glycogen [cytosol] + 2.4e-05 Co2+ [cytosol] + 0.006388 Fe2+ [cytosol] + 0.000112 Nicotinamide adenine dinucleotide phosphate [cytosol] + 0.255712 L-Glutamate [cytosol] + 0.006744 Spermidine [cytosol] + 0.282306 L-Isoleucine [cytosol] + 0.255712 L-Glutamine [cytosol] + 0.000223 Heme O [cytosol] + 0.005381 Two linked disacharide tetrapeptide murein units (uncrosslinked, middle of chain) [periplasm] + 0.004249 Phosphatidylglycerol (dioctadec-11-enoyl, n-C18:1) [periplasm] + 0.007428 Iron (Fe3+) [cytosol] + 5.5e-05 Undecaprenyl diphosphate [cytosol] + 7e-06 Molybdopterin cytosine dinucleotide [cytosol] + 0.499149 L-Alanine [cytosol] + 0.180021 L-Phenylalanine [cytosol] + 0.000223 5,10-Methylenetetrahydrofolate [cytosol] + 0.000223 2-Demethylmenaquinol 8 [cytosol] + 70.0288 H2O [cytosol] + 0.595297 Glycine [cytosol] + 3.1e-05 Malonyl CoA [cytosol] + 0.000674 Copper [cytosol] + 3e-06 Lipoate (protein bound) [cytosol] + 0.004952 Calcium [cytosol] + 0.005448 Two disacharide linked murein units, tetrapeptide corsslinked tetrapeptide (A2pm->D-ala) (middle of chain) [periplasm] + 0.004952 Chloride [cytosol] + 0.000223 Menaquinol 8 [cytosol] + 0.008244 Phosphatidylglycerol (dihexadec-9-enoyl, n-C16:1) [periplasm] + 0.000223 Protoheme [cytosol] + 7e-06 Molybdate [cytosol] + 0.092056 L-Histidine [cytosol] + 0.000223 Riboflavin [cytosol] + 0.004126 Sulfate [cytosol] + 0.03435 Phosphatidylethanolamine (dihexadec-9enoyl, n-C16:1) [periplasm] + 2.5e-05 [2Fe-2S] iron-sulfur cluster [cytosol] + 0.03327 Putrescine [cytosol] + 0.209121 GTP [cytosol] + 2e-06 Biotin [cytosol] + 0.411184 L-Valine [cytosol] + 0.000335 Nicotinamide adenine dinucleotide phosphate - reduced [cytosol] + 0.214798 L-Proline [cytosol] + 0.000168 Coenzyme A [cytosol] + 0.234232 L-Asparagine [cytosol] + 0.437778 L-Leucine [cytosol] + 0.000248 [4Fe-4S] iron-sulfur cluster [cytosol] + 0.000673 Three disacharide linked murein units (tetrapeptide crosslinked tetrapeptide (A2pm->D-ala) & tetrapeptide corsslinked tetrapeptide (A2pm->D-ala)) (middle of chain) [periplasm] + 0.025612 DGTP [cytosol] + 4.5e-05 Nicotinamide adenine dinucleotide - reduced [cytosol] + 0.000223 Enterochelin [cytosol] + 0.000223 Flavin adenine dinucleotide oxidized [cytosol] + 9.8e-05 Succinyl-CoA [cytosol] => 75.3772 H+ [cytosol] + 75.3772 ADP [cytosol] + 75.3732 Phosphate [cytosol] + 0.749831 Diphosphate [cytosol]